# Cardiolipin Biosynthesis CL(15:0/17:0/i-18:0/i-24:0) (SMP0205083)

Organism: Homo sapiens
Category: Metabolite Pathway / Metabolic

## Description
Cardiolipin (CL) is an important component of the inner mitochondrial membrane where it constitutes about 20% of the total lipid composition. It is essential for the optimal function of numerous enzymes that are involved in mitochondrial energy metabolism (Wikipedia). Cardiolipin biosynthesis occurs mainly in the mitochondria, but there also exists an alternative synthesis route for CDP-diacylglycerol that takes place in the endoplasmic reticulum. This second route may supplement this pathway. All membrane-localized enzymes are coloured dark green in the image. First, dihydroxyacetone phosphate (or glycerone phosphate) from glycolysis is used by the cytosolic enzyme glycerol-3-phosphate dehydrogenase [NAD(+)] to synthesize sn-glycerol 3-phosphate. Second, the mitochondrial outer membrane enzyme glycerol-3-phosphate acyltransferase esterifies an acyl-group to the sn-1 position of sn-glycerol 3-phosphate to form 1-acyl-sn-glycerol 3-phosphate (lysophosphatidic acid or LPA). Third, the enzyme 1-acyl-sn-glycerol-3-phosphate acyltransferase converts LPA into phosphatidic acid (PA or 1,2-diacyl-sn-glycerol 3-phosphate) by esterifying an acyl-group to the sn-2 position of the glycerol backbone. PA is then transferred to the inner mitochondrial membrane to continue cardiolipin synthesis. Fourth, magnesium-dependent phosphatidate cytidylyltransferase catalyzes the conversion of PA into CDP-diacylglycerol. Fifth, CDP-diacylglycerol--glycerol-3-phosphate 3-phosphatidyltransferase synthesizes phosphatidylglycerophosphate (PGP). Sixth, phosphatidylglycerophosphatase and protein-tyrosine phosphatase dephosphorylates PGP to form phosphatidylglycerol (PG). Last, cardiolipin synthase catalyzes the synthesis of cardiolipin by transferring a phosphatidyl group from a second CDP-diacylglycerol to PG. It requires a divalent metal cation cofactor.

## Reactions among these elements
1. Dihydroxyacetone phosphate + NADH => Glycerol 3-phosphate + NAD; catalysed by Glycerol-3-phosphate dehydrogenase [NAD(+)], cytoplasmic (GPD1)
2. Pentadecanoyl-CoA + Glycerol 3-phosphate => Coenzyme A + LysoPA(15:0/0:0); catalysed by Glycerol-3-phosphate acyltransferase (GPAM), glycerol-3-phosphate acyltransferase

## Proteins
Glycerol-3-phosphate dehydrogenase [NAD(+)], cytoplasmic (GPD1, P21695); 1-Acyl-sn-glycerol-3-phosphate acyltransferase epsilon (AGPAT5, Q9NUQ2); Phosphatidate cytidylyltransferase 2 (CDS2, O95674); CDP-diacylglycerol--glycerol-3-phosphate 3-phosphatidyltransferase, mitochondrial (PGS1, Q32NB8); Phosphatidylglycerophosphatase and protein-tyrosine phosphatase 1 (PTPMT1, Q8WUK0); Cardiolipin synthase (CRLS1, Q9UJA2); Glycerol-3-phosphate acyltransferase

## Genes in the diagram
GPAM

## Metabolites
CDP-DG(i-18:0/i-24:0); Coenzyme A; Cytidine monophosphate; Cytidine triphosphate; Dihydroxyacetone phosphate; Glycerol 3-phosphate; Heptadecanoyl-CoA; Hydrogen Ion; LysoPA(15:0/0:0); NAD; NADH; Pentadecanoyl-CoA; PG(16:0/16:0); Phosphate; Pyrophosphate; Water

## References
PMID 16678169, PMID 21173190, PMID 22409430, PMID 18238778, PMID 24549054, PMID 7772607, PMID 14702039, PMID 17974005